1121364.3 (emmamglass/ProbioticsAndWomensHealth), a genome-scale metabolic model of Corynebacterium massiliense DSM 45435: subsystems with one or two reactions
The model file names no subsystems; reactions are grouped by the subsystem or pathway that their identifiers have in BiGG, VMH, KEGG or MetaCyc, so a group may be only a fragment of its pathway.
Identifiers like car:cauri_1401 are KEGG genes, often of other species, which seem to stand in for this genome's matching genes.

Butirosin and neomycin biosynthesis
1. FMN reductase (rxn13939_c), EC 1.5.1.-, 1.5.1.29, 1.5.1.38
   NADPH + H+ + FMN <=> NADP + FMNH2  (cytosol)
   Genes: car:cauri_1401
2. FMNH2:NAD+ oxidoreductase (rxn03974_c), EC 1.5.1.-, 1.5.1.29, 1.5.1.39
   NAD + FMNH2 <=> NADH + FMN + H+  (cytosol)
   Genes: lga:LGAS_1750

Aminoacyl-tRNA biosynthesis
1. Glu-Trna(Gln):L-Glutamine Amido-Ligase(Adp-Forming) (rxn10534_c), EC 6.3.5.7
   Glu-tRNA(Gln) + H2O + ATP + L-Glutamine <=> Gln-tRNA(Gln) + ADP + Phosphate + L-Glutamate + H+  (cytosol)
   Genes: ccj:UL81_05180 or ccj:UL81_05125 or ccj:UL81_05120
2. Asp-tRNA(Asn):L-glutamine amido-ligase (ADP-forming) (rxn11595_c), EC 6.3.5.6
   Asn-tRNA(Asn) + ADP + Phosphate + L-Glutamate + 2 H+ <=> Asp-tRNA(Asn) + H2O + ATP + L-Glutamine  (cytosol)
   Genes: ccj:UL81_05180 or ccj:UL81_05125 or ccj:UL81_05120

molybdenum cofactor biosynthesis
1. ATP:molybdopterin adenylyltransferase (rxn16574_c), EC 2.7.7.75
   Molybdopterin + ATP <=> 5'-O-{[({[(5aR,8R,9aR)-2-amino-4-oxo-6-sulfanyl-7-sulfido-3,5,5a,8,9a,10-hexahydro-4H-pyrano[3,2-g]pteridin-8-yl]methoxy}phosphinato)oxy]phosphinato}adenosine + PPi  (cytosol)
   Genes: tsc:TSC_c01260
2. Adenylyl-Molybdopterin:Molybdate Molybdate Transferase (Amp-Forming) (rxn16583_c), EC 2.10.1.1
   Molybdate + 5'-O-{[({[(5aR,8R,9aR)-2-amino-4-oxo-6-sulfanyl-7-sulfido-3,5,5a,8,9a,10-hexahydro-4H-pyrano[3,2-g]pteridin-8-yl]methoxy}phosphinato)oxy]phosphinato}adenosine + H+ <=> Mo-molybdopterin + H2O + AMP  (cytosol)
   Genes: cstr:CBE89_09345 or aai:AARI_04680 or chn:A605_06090 or rhs:A3Q41_03419 or lxl:KDY119_02433 or iva:Isova_2221 or ccj:UL81_00650

Biosynthesis of unsaturated fatty acids
1. rxn07573 (rxn07573_c), EC 1.1.1.-
   3-Oxostearoyl-CoA + NADPH + H+ <=> 3-Hydroxystearoyl-CoA + NADP  (cytosol)
   Genes: csx:CSING_10450 or sacc:EYD13_19915 or mar:MAE_12100

Ascorbate and aldarate metabolism
1. L-Gulono-1,4-lactone lactonohydrolase (rxn32924_c), EC 3.1.1.17, 3.1.1.25
   L-Gulonolactone + H2O <=> Gulonate + H+  (cytosol)
   Genes: xhr:XJ27_10960
2. rxn07486 (rxn07486_c), EC 2.7.1.69
   L-Ascorbate + Protein N-pros-phosphohistidine <=> L-Ascorbate 6-phosphate + Protein histidine  (cytosol)
   Genes: ccj:UL81_02860 or chn:A605_10690

Caprolactam degradation
1. epsilon-Caprolactone lactonohydrolase (rxn02663_c), EC 3.1.1.-, 3.1.1.17
   2-Oxepanone + H2O => 6-Hydroxyhexanoate + H+  (cytosol)
   Genes: xhr:XJ27_10960 or dlu:A6035_10850
2. cyclohexanol:NAD+ oxidoreductase (rxn01597_c), EC 1.1.1.245, 1.1.1.90
   Cyclohexanone + NADH + H+ <=> Hexalin + NAD  (cytosol)
   Genes: ag:BAC80215

Puromycin biosynthesis
1. rxn03942 (rxn03942_c), EC 2.3.-.-
   N6,N6,O-Trimethylpuromycin-5'-phosphate + Acetyl-CoA => N-Acetyl-N6,N6,O-tridemethylpuromycin-5'-phosphate + CoA + H+  (cytosol)
   Genes: ag:AAA64928

Phosphonate and phosphinate metabolism
1. acetyl-CoA:demethylphosphinothricin N-acetyltransferase (rxn14043_c), EC 2.3.1.-, 2.3.1.183
   Demethylphosphinothricin + Acetyl-CoA <=> CoA + H+ + N-Adpt  (cytosol)
   Genes: saly:E8E00_07560 or strd:NI25_22705
2. N-acetyldemethylphosphinothricin:L-alanine:L-alanine ligase(AMP-forming) (rxn13979_c)
   N-Adpt + 2 L-Alanine + H2O + 3 ATP <=> N-Acetyldemethylphosphinothricin tripeptide + 3 PPi + 3 AMP + 6 H+  (cytosol)
   Genes: ag:CAJ14039

pyruvate fermentation to acetate and lactate I
1. Pyruvate Dehydrogenase (rxn30418_c), EC 1.2.1.-, 1.2.1.M10, 1.2.4.1
   NAD + CoA + Pyruvate <=> NADH + CO2 + Acetyl-CoA  (cytosol)
   Genes: ccj:UL81_01150 or asan:AWM72_02105 or cthm:CFE_2278 or car:cauri_1750 or tpe:Tpen_1824

superpathway of cytosolic glycolysis (plants), pyruvate dehydrogenase and TCA cycle
1. 2-Oxoglutarate dehydrogenase complex (rxn17745_c), EC 1.2.1.M9, 1.2.4.2, 1.8.1.4
   NAD + CoA + 2-Oxoglutarate <=> NADH + CO2 + Succinyl-CoA  (cytosol)
   Genes: ccj:UL81_01150 or asan:AWM72_02105 or csx:CSING_09280 or cthm:CFE_2278 or cgl:NCgl1084 or tpe:Tpen_1824

Carbon fixation in photosynthetic organisms
1. Transketolase, Putative (rxn31366_c), EC 2.2.1.1
   D-fructose-6-phosphate + Glyceraldehyde3-phosphate <=> D-Xylulose5-phosphate + D-Erythrose4-phosphate  (cytosol)
   Genes: csx:CSING_06685
2. Sedoheptulose 1,7-Bisphosphate D-Glyceraldehyde-3-Phosphate-Lyase (rxn31868_c), EC 4.1.2.-, 4.1.2.13
   Glycerone-phosphate + D-Erythrose4-phosphate <=> Sedoheptulose 1,7-bisphosphate  (cytosol)
   Genes: cmin:NCTC10288_00267

methanol oxidation to carbon dioxide
1. S-(Hydroxymethyl)Mycothiol:Nad+ Oxidoreductase (rxn15991_c), EC 1.1.1.306
   (1S,2R,3R,4S,5S,6R)-2,3,4,5,6-pentahydroxycyclohexyl 2-{[N-acetyl-S-(hydroxymethyl)-L-cysteinyl]amino}-2-deoxy-alpha-D-glucopyranoside + NAD <=> S-Formylmycothiol + NADH + H+  (cytosol)
   Genes: bfa:Bfae_21860 or ccj:UL81_01110

Ether lipid metabolism
1. R07385 (rxn33140_c), EC 3.1.4.4
   Plasmenylethanolamine + H2O <=> 2-Acyl-1-(1-alkenyl)-sn-glycero-3-phosphate + H+ + Aminoethanol  (cytosol)
   Genes: pfg:AB870_00235 or eba:ebA6946
2. Plasmenylethanolamine ethanolamine phosphohydrolase (rxn31520_c), EC 3.1.4.3
   H2O + Plasmenylethanolamine <=> 1-Alkenyl-2-acylglycerol + H+ + Phosphoethanolamine  (cytosol)
   Genes: tsm:ASU32_13450

Lysine degradation
1. glutarate-semialdehyde:NAD+ oxidoreductase (rxn01729_c), EC 1.2.1.20
   5-Oxopentanoate + H2O + NAD <=> Glutarate + NADH + 2 H+  (cytosol)
   Genes: csan:E3227_02515 or cmd:B841_00445 or cstr:CBE89_10375

Sphingolipid metabolism
1. N-Acylsphingosine amidohydrolase (rxn15216_c), EC 3.5.1.23
   Ceramide + H2O <=> Sphingoid + Fatty acid  (cytosol)
   Genes: coa:DR71_2081
2. Sulfatide sulfohydrolase (rxn06798_c), EC 3.1.6.1, 3.1.6.8
   Sulfatide + H2O <=> Cerebroside + Sulfate + H+  (cytosol)
   Genes: vir:X953_15095 or est:DN752_22735

cyanate degradation
1. Carbonic acid hydro-lyase (rxn37640_c), EC 4.2.1.1
   H+ + H2CO3 <=> H2O + CO2  (cytosol)
   Genes: cee:CENDO_09750

Phenylpropanoid biosynthesis
1. Beta-D-Glucosyl-2-Coumarinate Glucohydrolase (rxn33569_c), EC 3.2.1.21
   beta-D-Glucosyl-2-coumarinate + H2O <=> 2-Coumarinate + beta-D-Glucose  (cytosol)
   Genes: mfol:DXT68_14260

unsaturated, even numbered fatty acid beta-oxidation
1. Atech2 (rxn32636_c), EC 4.2.1.119, 4.2.1.17, 4.2.1.55
   3-Hydroxybutanoyl-CoA <=> H2O + Crotonyl-CoA  (cytosol)
   Genes: dex:HWD60_13890 or cmin:NCTC10288_01669

Naphthalene degradation
1. Alcohol:Nad+ Oxidoreductase (rxn31891_c), EC 1.1.1.1
   (2-Naphthyl)methanol + NAD <=> 2-Naphthaldehyde + NADH + H+  (cytosol)
   Genes: lil:LA_0325
2. 1-Hydroxymethylnaphthalene:Nad+ Oxidoreductase (rxn04726_c), EC 1.1.1.1
   1-Naphthalenemethanol + NAD <=> 1-Naphthaldehyde + NADH + H+  (cytosol)
   Genes: lil:LA_0325

Retinol metabolism
1. Retinol Dehydrogenase (rxn32074_c), EC 1.1.1.1, 1.1.1.105
   Retinol + NAD <=> Retinal + NADH + H+  (cytosol)
   Genes: lil:LA_0325

N-Glycan biosynthesis
1. GDPmannose:dolichyl-phosphate O-beta-D-mannosyltransferase (rxn05918_c), EC 2.4.1.83
   GDP-mannose + Dolichyl phosphate + H+ <=> Dolichyl phosphate D-mannose + GDP  (cytosol)
   Genes: camg:CAMM_06660 or sro:Sros_3832 or pbp:STSP1_00264

Steroid hormone biosynthesis
1. Estrone 3-sulfate sulfohydrolase (rxn02798_c), EC 3.1.6.1, 3.1.6.2
   Estrone 3-sulfate + H2O => Estrone + Sulfate + H+  (cytosol)
   Genes: vir:X953_15095

Carbon fixation pathways in prokaryotes
1. Propanoyl-Coa:Nadp+ 2-Oxidoreductase, Nucleus (rxn35427_c), EC 1.3.1.-, 1.3.1.84
   NADP + Propionyl-CoA <=> NADPH + H+ + Acrylyl-CoA  (cytosol)
   Genes: cii:CIMIT_11935

Lipoic acid metabolism
1. octanoyl-[acp]:protein N6-octanoyltransferase (rxn07580_c), EC 2.3.1.181
   Apoprotein + Octanoyl-ACP <=> Protein N6-(octanoyl)lysine + H+ + ACP  (cytosol)
   Genes: cstr:CBE89_04880

Styrene degradation
1. Acrylamidase (rxn38278_c), EC 3.5.1.4
   Acrylamide + H2O => Acrylate + NH3  (cytosol)
   Genes: lagg:B0E33_10030 or cstr:CBE89_02000
2. rxn03704 (rxn03704_c), EC 1.13.11.2
   3-Vinylcatechol + O2 => 2-Hydroxy-6-oxoocta-2,4,7-trienoate + H+  (cytosol)
   Genes: ltr:EVS81_04205

Geraniol degradation
1. 3-hydroxy-5-methylhex-4-enoyl-CoA hydro-lyase (rxn07882_c), EC 4.2.1.-, 4.2.1.17
   (2E)-5-Methylhexa-2,4-dienoyl-CoA + H2O <=> 3-Hydroxy-5-methylhex-4-enoyl-CoA  (cytosol)
   Genes: cmin:NCTC10288_01669

Rapoport-Luebering glycolytic shunt
1. Mipp1 (rxn21401_c), EC 3.1.3.80
   DPG + H2O <=> Phosphate + 2-Phospho-D-glycerate  (cytosol)
   Genes: fmo:C4N19_07540

Biosynthesis of type II polyketide products
1. R09354 (rxn16195_c)
   Plicamycin => 4'-keto-mithramycin + 2 H+  (cytosol)
   Genes: ag:CAK50787

superpathway of seleno-compound metabolism
1. O3-Acetyl-L-serine acetate-lyase (adding hydrogen sulfide) (rxn35480_c), EC 2.5.1.47
   O-Acetyl-L-serine + Selenide <=> Acetate + Selenocysteine  (cytosol)
   Genes: sesp:BN6_39490 or cuv:CUREI_09340

glycerol degradation V
1. Phosphoenolpyruvate:glycerone phosphotransferase (rxn00745_c), EC 2.7.1.121
   Phosphoenolpyruvate + Glycerone => Pyruvate + Glycerone-phosphate  (cytosol)
   Genes: cpeg:CPELA_10950

D-Alanine metabolism
1. ALAR (rxn38030_c), EC 5.1.1.1
   L-Alanine <=> D-Alanine  (cytosol)
   Genes: caz:CARG_08065 or rrs:RoseRS_2559 or cee:CENDO_02230
2. ALAALAr (rxn38070_c), EC 6.3.2.4
   ATP + 2 D-Alanine => ADP + Phosphate + H+ + Ala-Ala  (cytosol)
   Genes: chn:A605_06635

gallate degradation II
1. Gallate:oxygen 3,4-oxidoreductase (decyclizing) (rxn02532_c), EC 1.13.11.3
   Gallate + O2 => 2-Pyrone-4,6-dicarboxylate + H2O + H+  (cytosol)
   Genes: rag:B739_1836

Biosynthesis of ansamycins
1. 1-deoxy-1-imino-D-erythrose 4-phosphate synthase (rxn38499_c), EC 2.2.1.1
   Aminofructose 6-phosphate + ribose-5-phosphate <=> Iminoerythrose 4-phosphate + Sedoheptulose7-phosphate  (cytosol)
   Genes: csx:CSING_06685

fatty acid beta-oxidation II (peroxisome)
1. Acyl-Coa Oxidase (rxn35693_c), EC 1.3.3.6
   Hexanoyl-CoA + O2 => H2O2 + (2E)-Hexenoyl-CoA  (cytosol)
   Genes: fnu:FN1424

Xylene degradation
1. 4-Methylcatechol:oxygen 2,3-oxidoreductase(decyclizing) (rxn03607_c), EC 1.13.11.2
   4-Methylcatechol + O2 => 2-Hydroxy-5-methyl-cis,cis-muconic semialdehyde + H+  (cytosol)
   Genes: ltr:EVS81_04205
2. 3-Methylcatechol:oxygen 2,3-oxidoreductase(decyclizing) (rxn02861_c), EC 1.13.11.2
   3-Methylcatechol + O2 => 2-Hydroxy-6-oxo-hept-2,4-dienoate + H+  (cytosol)
   Genes: ltr:EVS81_04205

Chlorocyclohexane and chlorobenzene degradation
1. rxn03706 (rxn03706_c), EC 1.13.11.2
   4-Chlorocatechol + O2 => 5-Chloro-2-hydroxymuconic semialdehyde + H+  (cytosol)
   Genes: ltr:EVS81_04205

Flavone and flavonol biosynthesis
1. beta-D-glucuronoside glucuronosohydrolase (rxn15725_c), EC 3.2.1.31
   Luteolin 7-O-[beta-D-glucuronosyl-(1->2)-beta-D-glucuronide]-4'-O-beta-D- glucuronide + H2O <=> Luteolin 7-O-beta-D-diglucuronide + beta-D-Glucuronic acid  (cytosol)
   Genes: cmq:B840_10115

enterobacterial common antigen biosynthesis
1. Udp-N-Acetyl-D-Glucosamine:Undecaprenyl-Phosphate N-Acetyl-D-Glucosamine Phosphotransferase (rxn08040_c), EC 2.7.8.33
   UDP-N-acetylglucosamine + Undecaprenylphosphate <=> Undecaprenyl diphospho N-acetyl-glucosamine + UMP  (cytosol)
   Genes: car:cauri_1066

nitrogen fixation I (ferredoxin)
1. NITROGENASE-RXN (rxn20289_c), EC 1.18.6.1
   8 Reduced-ferredoxins + 16 H2O + 16 ATP + N2 <=> 8 Oxidized-ferredoxins + 16 ADP + 16 Phosphate + 2 NH3 + 6 H+ + H2  (cytosol)

L-lysine biosynthesis I
1. L-Aspartate-4-Semialdehyde Hydro-Lyase (Adding Pyruvate And Cyclizing) (rxn01644_c), EC 4.2.1.52
   Pyruvate + L-Aspartate4-semialdehyde => Dihydrodipicolinate + 2 H2O + H+  (cytosol)

L-methionine biosynthesis IV (archaea)
1. rxn41427_c, EC 2.8.1.m
   3 H+ + H2S + L-Aspartate4-semialdehyde + 2 Reduced-ferredoxins <=> H2O + Homocysteine + 2 Oxidized-ferredoxins  (cytosol)

capsaicin biosynthesis
1. rxn41088_c
   Isobutyryl-CoA + 9 NADPH + 8 H+ + 2 Malonyl-acyl-carrierprotein- <=> (E)-8-methyl-6-nonenoate + 5 H2O + 9 NADP + CoA + 2 ACP  (cytosol)
2. RXN-8926 (rxn25238_c)
   3 H2O + H+ + Isobutyryl-CoA + 2 Malonyl-acyl-carrierprotein- <=> 4 O2 + CoA + 2 ACP + (E)-8-methyl-6-nonenoate  (cytosol)

L-proline biosynthesis II (from arginine)
1. L-Citrulline N5-carbamoyldihydrolase (rxn00465_c), EC 3.5.1.20
   H2O + 2 H+ + Citrulline <=> CO2 + NH3 + Ornithine  (cytosol)

iron reduction and absorption
1. RXN-9458.ce (rxn25583_c)
   2 Fe2+ [extracellular] <=> 2 Fe2+ [cytosol]

hydrogen production I
1. bifurcating [FeFe] hydrogenase (rxn22535_c), EC 1.12.1.4
   NAD + 2 H2 + 2 Oxidized-ferredoxins <=> NADH + 3 H+ + 2 Reduced-ferredoxins  (cytosol)